# Polyketide sugar unit biosynthesis - Mycobacterium tuberculosis EAI5/NITR206
KEGG pathway mtue00523
Organism: Mycobacterium tuberculosis EAI5/NITR206 (Prokaryotes > Bacteria > Actinomycetota > Mycobacterium)
Genes are placed on KEGG's reference pathway by orthology. The organism may not use every step.
Class: Metabolism > Metabolism of terpenoids and polyketides

dTDP-L-Rha biosynthesis, Glc-1P => dTDP-L-Rha (module M00793, complete in this genome)
1) D-Glucose 1-phosphate => dTDP-glucose. dTTP + D-Glucose 1-phosphate <=> Diphosphate + dTDP-glucose (R02328, EC 2.7.7.24). Catalysed by glucose-1-phosphate thymidylyltransferase: J114_01800.
2) dTDP-glucose => dTDP-4-oxo-6-deoxy-D-glucose. dTDP-glucose <=> dTDP-4-oxo-6-deoxy-D-glucose + H2O (R06513, EC 4.2.1.46). Catalysed by dTDP-glucose 4,6-dehydratase: J114_18550, J114_20215.
3) dTDP-4-oxo-6-deoxy-D-glucose <=> dTDP-4-dehydro-beta-L-rhamnose (R06514, EC 5.1.3.13). Catalysed by dTDP-4-dehydrorhamnose 3,5-epimerase: J114_18555.
4) dTDP-4-dehydro-beta-L-rhamnose => dTDP-L-rhamnose. dTDP-L-rhamnose + NADP+ <=> dTDP-4-dehydro-beta-L-rhamnose + NADPH + H+ (R02777, EC 1.1.1.133). Catalysed by dTDP-4-dehydrorhamnose reductase: J114_17520.

Further reactions
dTDP-6-deoxy-beta-L-talose <=> dTDP-L-rhamnose (R10279, EC 5.1.3.25). Catalysed by dTDP-L-rhamnose 4-epimerase: J114_02875.

Compounds on the reference map, across all species
D-Glucose 1-phosphate; dTDP-4-dehydro-beta-L-rhamnose; dTDP-glucose; dTDP-6-deoxy-beta-L-talose; dTDP-L-rhamnose; dTDP-4-amino-4,6-dideoxy-D-glucose; dTDP-D-glucuronate; dTDP-3,4-dioxo-2,6-dideoxy-D-glucose; dTDP-D-fucose; dTDP-4-dimethylamino-4,6-dideoxy-5-C-methyl-D-allose; dTDP-4-oxo-5-C-methyl-L-rhamnose; dTDP-4-amino-4,6-dideoxy-5-C-methyl-D-allose; dTDP-4-oxo-6-deoxy-D-glucose; dTDP-3-oxo-6-deoxy-D-glucose; dTDP-3-oxo-4,6-dideoxy-D-glucose; dTDP-3-amino-3,4,6-trideoxy-D-glucose; dTDP-D-desosamine; dTDP-6-deoxy-D-allose; dTDP-3-methyl-4-oxo-2,6-dideoxy-L-allose; dTDP-L-mycarose; Maltol; dTDP-L-megosamine; dTDP-L-olivose; dTDP-L-oleandrose; dTDP-4-oxo-2,6-dideoxy-D-glucose; dTDP-3-amino-3,6-dideoxy-D-glucose; dTDP-4-oxo-6-deoxy-D-allose; dTDP-4-oxo-2,6-dideoxy-L-mannose; dTDP-4-oxo-2,6-dideoxy-D-allose; dTDP-D-mycaminose; dTDP-3-amino-2,3,6-trideoxy-4-keto-D-glucose; dTDP-5-dimethyl-L-lyxose; dTDP-3-oxo-2,6-dideoxy-D-glucose; dTDP-2,6-dideoxy-D-kanosamine; dTDP-D-angolosamine; dTDP-4-oxo-2,3,6-trideoxy-D-glucose; dTDP-4-amino-2,3,4,6-tetradeoxy-D-glucose; dTDP-D-forosamine; dTDP-3-methyl-4-oxo-2,6-dideoxy-D-glucose; dTDP-3-amino-3,6-dideoxy-alpha-D-galactopyranose; dTDP-3-dimethylamino-3,6-dideoxy-alpha-D-galactopyranose; dTDP-3-dehydro-6-deoxy-alpha-D-galactopyranose; dTDP-3-acetamido-3,6-dideoxy-alpha-D-galactopyranose; dTDP-alpha-D-fucofuranose; dTDP-3-O-methyl-4-oxo-2,6-dideoxy-L-mannose; dTDP-3-N,N-dimethylamino-2,3,6-trideoxy-4-keto-D-glucose; dTDP-3-N,N-dimethylamino-4-oxo-2,3,6-trideoxy-L-allose; dTDP-4-hydroxyamino-4,6-dideoxy-alpha-D-glucose; dTDP-4-deoxy-4-thio-alpha-D-digitoxose; dTDP-3-O-methyl-beta-L-rhamnose; dTDP-4-oxo-alpha-D-xylose; dTDP-4-oxo-2-deoxy-alpha-D-pentos-2-ene; dTDP-4-oxo-2-deoxy-beta-L-xylose; dTDP-4-amino-2,4-dideoxy-beta-L-xylose; dTDP-4-methylamino-2,4-dideoxy-beta-L-xylose; dTDP-4-ethylamino-3-O-methyl-2,4-dideoxy-L-threo-pentopyranose; dTDP-3-methyl-4-oxo-alpha-D-ribopyranose; dTDP-madurosamine

Modules complete in this genome
dTDP-L-Rha biosynthesis, Glc-1P => dTDP-L-Rha (M00793)

Related pathways
Novobiocin biosynthesis; Amino sugar and nucleotide sugar metabolism; Streptomycin biosynthesis
